Pathway: Biosynthesis of amino acids - Planococcus sp. Y42
KEGG pathway pmar01230
Organism: Planococcus sp. Y42 (Prokaryotes > Bacteria > Bacilli > Planococcus)
Derived from the reference map by orthology, which does not show that the pathway is active here.
Class: Pathway map

[Valine/isoleucine biosynthesis, pyruvate => valine / 2-oxobutanoate => isoleucine (module M00019, complete in this genome)]
(1) Pyruvate => (S)-2-Acetolactate. (S)-2-Acetolactate + CO2 <=> 2 Pyruvate (R00226, EC 2.2.1.6). Catalysed by acetolactate synthase I/II/III large subunit: B0X71_00575, B0X71_17930; acetolactate synthase I/III small subunit: B0X71_00580.
(2) (S)-2-Acetolactate <=> 3-Hydroxy-3-methyl-2-oxobutanoic acid (R05071, EC 1.1.1.86). Catalysed by ketol-acid reductoisomerase: B0X71_00585.
(3) 3-Hydroxy-3-methyl-2-oxobutanoic acid => (R)-2,3-Dihydroxy-3-methylbutanoate. (R)-2,3-Dihydroxy-3-methylbutanoate + NADP+ <=> 3-Hydroxy-3-methyl-2-oxobutanoic acid + NADPH + H+ (R04440, EC 1.1.1.86). Catalysed by ketol-acid reductoisomerase: B0X71_00585.
  Alternative to steps 2-3: (S)-2-Acetolactate => (R)-2,3-Dihydroxy-3-methylbutanoate. (R)-2,3-Dihydroxy-3-methylbutanoate + NADP+ <=> (S)-2-Acetolactate + NADPH + H+ (R04439, EC 1.1.1.86). Catalysed by ketol-acid reductoisomerase: B0X71_00585.
(4) (R)-2,3-Dihydroxy-3-methylbutanoate => 3-Methyl-2-oxobutanoic acid. (R)-2,3-Dihydroxy-3-methylbutanoate <=> 3-Methyl-2-oxobutanoic acid + H2O (R04441, EC 4.2.1.9). Catalysed by dihydroxy-acid dehydratase: B0X71_04295.
(5) 3-Methyl-2-oxobutanoic acid <=> L-Valine. L-Valine + 2-Oxoglutarate <=> 3-Methyl-2-oxobutanoic acid + L-Glutamate (R01214, EC 2.6.1.42). Catalysed by branched-chain amino acid aminotransferase: B0X71_00570, B0X71_18245, B0X71_18420.
(6) New starting compound: 2-Oxobutanoate => (S)-2-Aceto-2-hydroxybutanoate. Pyruvate + 2-Oxobutanoate <=> (S)-2-Aceto-2-hydroxybutanoate + CO2 (R08648, EC 2.2.1.6). Catalysed by acetolactate synthase I/II/III large subunit: B0X71_00575, B0X71_17930; acetolactate synthase I/III small subunit: B0X71_00580.
(7) (S)-2-Aceto-2-hydroxybutanoate <=> (R)-3-Hydroxy-3-methyl-2-oxopentanoate (R05069, EC 1.1.1.86). Catalysed by ketol-acid reductoisomerase: B0X71_00585.
(8) (R)-3-Hydroxy-3-methyl-2-oxopentanoate => (R)-2,3-Dihydroxy-3-methylpentanoate. (R)-2,3-Dihydroxy-3-methylpentanoate + NADP+ <=> (R)-3-Hydroxy-3-methyl-2-oxopentanoate + NADPH + H+ (R05068, EC 1.1.1.86). Catalysed by ketol-acid reductoisomerase: B0X71_00585.
(9) (R)-2,3-Dihydroxy-3-methylpentanoate => (S)-3-Methyl-2-oxopentanoic acid. (R)-2,3-Dihydroxy-3-methylpentanoate <=> (S)-3-Methyl-2-oxopentanoic acid + H2O (R05070, EC 4.2.1.9). Catalysed by dihydroxy-acid dehydratase: B0X71_04295.
(10) (S)-3-Methyl-2-oxopentanoic acid <=> L-Isoleucine. L-Isoleucine + 2-Oxoglutarate <=> (S)-3-Methyl-2-oxopentanoic acid + L-Glutamate (R02199, EC 2.6.1.42). Catalysed by branched-chain amino acid aminotransferase: B0X71_00570, B0X71_18245, B0X71_18420.

[Methionine biosynthesis, aspartate => homoserine => methionine (module M00017, complete in this genome)]
(1) L-Aspartate => 4-Phospho-L-aspartate. ATP + L-Aspartate <=> ADP + 4-Phospho-L-aspartate (R00480, EC 2.7.2.4). Catalysed by aspartate kinase: B0X71_08310, B0X71_16540.
(2) 4-Phospho-L-aspartate => L-Aspartate 4-semialdehyde. L-Aspartate 4-semialdehyde + Orthophosphate + NADP+ <=> 4-Phospho-L-aspartate + NADPH + H+ (R02291, EC 1.2.1.11). Catalysed by aspartate-semialdehyde dehydrogenase: B0X71_08305.
(3) L-Aspartate 4-semialdehyde => L-Homoserine. L-Homoserine + NAD+ <=> L-Aspartate 4-semialdehyde + NADH + H+ (R01773, EC 1.1.1.3). Catalysed by homoserine dehydrogenase: B0X71_04275, B0X71_08835, B0X71_16535. Alternatively: L-Homoserine + NADP+ <=> L-Aspartate 4-semialdehyde + NADPH + H+ (R01775, EC 1.1.1.3). Catalysed by homoserine dehydrogenase: B0X71_04275, B0X71_08835, B0X71_16535.
(4) L-Homoserine => O-Succinyl-L-homoserine. Succinyl-CoA + L-Homoserine <=> CoA + O-Succinyl-L-homoserine (R01777, EC 2.3.1.46). Catalysed by homoserine O-acetyltransferase/O-succinyltransferase: B0X71_08855, B0X71_15675.
(5) O-Succinyl-L-homoserine => L-Cystathionine. O-Succinyl-L-homoserine + L-Cysteine <=> L-Cystathionine + Succinate (R03260, EC 2.5.1.48). Catalysed by cystathionine gamma-synthase: B0X71_03560, B0X71_04265, B0X71_13095.
(6) From the product of step 3: L-Homoserine => O-Phospho-L-homoserine. ATP + L-Homoserine <=> ADP + O-Phospho-L-homoserine (R01771, EC 2.7.1.39). Catalysed by homoserine kinase: B0X71_16525.
(7) O-Phospho-L-homoserine => L-Cystathionine. Reaction R13363. No gene is listed for this step.
(8) L-Cystathionine => L-Homocysteine. L-Cystathionine + H2O <=> L-Homocysteine + Ammonia + Pyruvate (R01286, EC 4.4.1.13). Catalysed by cysteine-S-conjugate beta-lyase: B0X71_03555; cysteine-S-conjugate beta-lyase: B0X71_06170.
(9) L-Homocysteine => L-Methionine. 5-Methyltetrahydrofolate + L-Homocysteine <=> Tetrahydrofolate + L-Methionine (R00946, EC 2.1.1.13). Catalysed by 5-methyltetrahydrofolate--homocysteine methyltransferase: B0X71_20010; methionine synthase / methylenetetrahydrofolate reductase (NADH): B0X71_20015.

[Histidine biosynthesis, PRPP => histidine (module M00026, complete in this genome)]
(1) 5-Phospho-alpha-D-ribose 1-diphosphate => 1-(5-Phospho-D-ribosyl)-ATP. 1-(5-Phospho-D-ribosyl)-ATP + Diphosphate <=> ATP + 5-Phospho-alpha-D-ribose 1-diphosphate (R01071, EC 2.4.2.17). Catalysed by ATP phosphoribosyltransferase: B0X71_16305.
(2) 1-(5-Phospho-D-ribosyl)-ATP => Phosphoribosyl-AMP. 1-(5-Phospho-D-ribosyl)-ATP + H2O <=> Phosphoribosyl-AMP + Diphosphate (R04035, EC 3.6.1.31). Catalysed by phosphoribosyl-AMP cyclohydrolase / phosphoribosyl-ATP pyrophosphohydrolase: B0X71_16275.
(3) Phosphoribosyl-AMP => 5-(5-Phospho-D-ribosylaminoformimino)-1-(5-phosphoribosyl)-imidazole-4-carboxamide. Phosphoribosyl-AMP + H2O <=> 5-(5-Phospho-D-ribosylaminoformimino)-1-(5-phosphoribosyl)-imidazole-4-carboxamide (R04037, EC 3.5.4.19). Catalysed by phosphoribosyl-AMP cyclohydrolase / phosphoribosyl-ATP pyrophosphohydrolase: B0X71_16275.
(4) 5-(5-Phospho-D-ribosylaminoformimino)-1-(5-phosphoribosyl)-imidazole-4-carboxamide <=> N-(5'-Phospho-D-1'-ribulosylformimino)-5-amino-1-(5''-phospho-D-ribosyl)-4-imidazolecarboxamide (R04640, EC 5.3.1.16). Catalysed by phosphoribosylformimino-5-aminoimidazole carboxamide ribotide isomerase: B0X71_16285.
(5) N-(5'-Phospho-D-1'-ribulosylformimino)-5-amino-1-(5''-phospho-D-ribosyl)-4-imidazolecarboxamide => D-erythro-1-(Imidazol-4-yl)glycerol 3-phosphate. N-(5'-Phospho-D-1'-ribulosylformimino)-5-amino-1-(5''-phospho-D-ribosyl)-4-imidazolecarboxamide + L-Glutamine <=> D-erythro-1-(Imidazol-4-yl)glycerol 3-phosphate + 1-(5'-Phosphoribosyl)-5-amino-4-imidazolecarboxamide + L-Glutamate (R04558, EC 4.3.2.10). Catalysed by imidazole glycerol-phosphate synthase subunit HisF: B0X71_16280; imidazole glycerol-phosphate synthase subunit HisH: B0X71_16290.
(6) D-erythro-1-(Imidazol-4-yl)glycerol 3-phosphate => 3-(Imidazol-4-yl)-2-oxopropyl phosphate. D-erythro-1-(Imidazol-4-yl)glycerol 3-phosphate <=> 3-(Imidazol-4-yl)-2-oxopropyl phosphate + H2O (R03457, EC 4.2.1.19). Catalysed by imidazoleglycerol-phosphate dehydratase: B0X71_16295.
(7) 3-(Imidazol-4-yl)-2-oxopropyl phosphate => L-Histidinol phosphate. L-Histidinol phosphate + 2-Oxoglutarate <=> 3-(Imidazol-4-yl)-2-oxopropyl phosphate + L-Glutamate (R03243, EC 2.6.1.9). Catalysed by histidinol-phosphate aminotransferase: B0X71_11425.
(8) L-Histidinol phosphate => L-Histidinol. L-Histidinol phosphate + H2O <=> L-Histidinol + Orthophosphate (R03013, EC 3.1.3.15). Catalysed by histidinol-phosphatase (PHP family): B0X71_11185, B0X71_16330.
(9) L-Histidinol => L-Histidinal. L-Histidinol + NAD+ <=> L-Histidinal + NADH + H+ (R03012, EC 1.1.1.23). Catalysed by histidinol dehydrogenase: B0X71_16300.
(10) L-Histidinal => L-Histidine. L-Histidinal + H2O + NAD+ <=> L-Histidine + NADH + H+ (R01163, EC 1.1.1.23). Catalysed by histidinol dehydrogenase: B0X71_16300.

[Shikimate pathway, phosphoenolpyruvate + erythrose-4P => chorismate (module M00022, complete in this genome)]
(1) Phosphoenolpyruvate + D-Erythrose 4-phosphate => 2-Dehydro-3-deoxy-D-arabino-heptonate 7-phosphate. Phosphoenolpyruvate + D-Erythrose 4-phosphate + H2O <=> 2-Dehydro-3-deoxy-D-arabino-heptonate 7-phosphate + Orthophosphate (R01826, EC 2.5.1.54). Catalysed by 3-deoxy-7-phosphoheptulonate synthase / chorismate mutase: B0X71_06590.
(2) 2-Dehydro-3-deoxy-D-arabino-heptonate 7-phosphate => 3-Dehydroquinate. 2-Dehydro-3-deoxy-D-arabino-heptonate 7-phosphate <=> 3-Dehydroquinate + Orthophosphate (R03083, EC 4.2.3.4). Catalysed by 3-dehydroquinate synthase: B0X71_11435.
(3) 3-Dehydroquinate => 3-Dehydroshikimate. 3-Dehydroquinate <=> 3-Dehydroshikimate + H2O (R03084, EC 4.2.1.10). Catalysed by 3-dehydroquinate dehydratase II: B0X71_07870.
(4) 3-Dehydroshikimate => Shikimate. Shikimate + NADP+ <=> 3-Dehydroshikimate + NADPH + H+ (R02413, EC 1.1.1.25). Catalysed by shikimate dehydrogenase: B0X71_07470.
(5) Shikimate => Shikimate 3-phosphate. ATP + Shikimate <=> ADP + Shikimate 3-phosphate (R02412, EC 2.7.1.71). Catalysed by shikimate kinase: B0X71_07840.
(6) Shikimate 3-phosphate => 5-O-(1-Carboxyvinyl)-3-phosphoshikimate. Phosphoenolpyruvate + Shikimate 3-phosphate <=> Orthophosphate + 5-O-(1-Carboxyvinyl)-3-phosphoshikimate (R03460, EC 2.5.1.19). Catalysed by 3-phosphoshikimate 1-carboxyvinyltransferase: B0X71_11415, B0X71_20410.
(7) 5-O-(1-Carboxyvinyl)-3-phosphoshikimate => Chorismate. 5-O-(1-Carboxyvinyl)-3-phosphoshikimate <=> Chorismate + Orthophosphate (R01714, EC 4.2.3.5). Catalysed by chorismate synthase: B0X71_11440.

[Glycolysis, core module involving three-carbon compounds (module M00002, complete in this genome)]
(1) Glycerone phosphate <=> D-Glyceraldehyde 3-phosphate. D-Glyceraldehyde 3-phosphate <=> Glycerone phosphate (R01015, EC 5.3.1.1). Catalysed by triosephosphate isomerase (TIM): B0X71_05850.
(2) D-Glyceraldehyde 3-phosphate <=> 3-Phospho-D-glyceroyl phosphate. D-Glyceraldehyde 3-phosphate + Orthophosphate + NAD+ <=> 3-Phospho-D-glyceroyl phosphate + NADH + H+ (R01061, EC 1.2.1.12, 1.2.1.59). Catalysed by glyceraldehyde 3-phosphate dehydrogenase (phosphorylating): B0X71_05840; glyceraldehyde-3-phosphate dehydrogenase (NAD(P)+) (phosphorylating): B0X71_06805. Alternatively: D-Glyceraldehyde 3-phosphate + Orthophosphate + NADP+ <=> 3-Phospho-D-glyceroyl phosphate + NADPH + H+ (R01063, EC 1.2.1.59). Catalysed by glyceraldehyde-3-phosphate dehydrogenase (NAD(P)+) (phosphorylating): B0X71_06805.
(3) 3-Phospho-D-glyceroyl phosphate <=> 3-Phospho-D-glycerate. ATP + 3-Phospho-D-glycerate <=> ADP + 3-Phospho-D-glyceroyl phosphate (R01512, EC 2.7.2.3). Catalysed by phosphoglycerate kinase: B0X71_05845.
(4) 3-Phospho-D-glycerate <=> 2-Phospho-D-glycerate. 2-Phospho-D-glycerate <=> 3-Phospho-D-glycerate (R01518, EC 5.4.2.11, 5.4.2.12). Catalysed by 2,3-bisphosphoglycerate-dependent phosphoglycerate mutase: B0X71_15940, B0X71_16640; 2,3-bisphosphoglycerate-independent phosphoglycerate mutase: B0X71_05855.
(5) 2-Phospho-D-glycerate <=> Phosphoenolpyruvate. 2-Phospho-D-glycerate <=> Phosphoenolpyruvate + H2O (R00658, EC 4.2.1.11). Catalysed by enolase 1/2/3: B0X71_05860.
(6) Phosphoenolpyruvate => Pyruvate. ATP + Pyruvate <=> ADP + Phosphoenolpyruvate (R00200, EC 2.7.1.40). Catalysed by pyruvate kinase: B0X71_06750.

[Tryptophan biosynthesis, chorismate => tryptophan (module M00023, complete in this genome)]
(1) Chorismate => Anthranilate. Chorismate + Ammonia <=> Anthranilate + Pyruvate + H2O (R00985, EC 4.1.3.27). Catalysed by anthranilate synthase component I: B0X71_13460; anthranilate synthase component II: B0X71_13455. Alternatively: Chorismate + L-Glutamine <=> Anthranilate + Pyruvate + L-Glutamate (R00986, EC 4.1.3.27). Catalysed by anthranilate synthase component I: B0X71_13460; anthranilate synthase component II: B0X71_13455.
(2) Anthranilate => N-(5-Phospho-D-ribosyl)anthranilate. N-(5-Phospho-D-ribosyl)anthranilate + Diphosphate <=> Anthranilate + 5-Phospho-alpha-D-ribose 1-diphosphate (R01073, EC 2.4.2.18). Catalysed by anthranilate phosphoribosyltransferase: B0X71_13385.
(3) N-(5-Phospho-D-ribosyl)anthranilate <=> 1-(2-Carboxyphenylamino)-1-deoxy-D-ribulose 5-phosphate (R03509, EC 5.3.1.24). Catalysed by phosphoribosylanthranilate isomerase: B0X71_13375.
(4) 1-(2-Carboxyphenylamino)-1-deoxy-D-ribulose 5-phosphate => Indoleglycerol phosphate. 1-(2-Carboxyphenylamino)-1-deoxy-D-ribulose 5-phosphate <=> Indoleglycerol phosphate + CO2 + H2O (R03508, EC 4.1.1.48). Catalysed by indole-3-glycerol phosphate synthase: B0X71_13380.
(5) Indoleglycerol phosphate => L-Tryptophan. L-Serine + Indoleglycerol phosphate <=> L-Tryptophan + D-Glyceraldehyde 3-phosphate + H2O (R02722, EC 4.2.1.20). Catalysed by tryptophan synthase alpha chain: B0X71_13365; tryptophan synthase beta chain: B0X71_13370.

[Cysteine biosynthesis, methionine => cysteine (module M00609, complete in this genome)]
(1) L-Methionine => S-Adenosyl-L-methionine. Orthophosphate + Diphosphate + S-Adenosyl-L-methionine <=> ATP + L-Methionine + H2O (R00177, EC 2.5.1.6). Catalysed by S-adenosylmethionine synthetase: B0X71_06420.
(2) S-Adenosyl-L-methionine <=> S-Adenosyl-L-homocysteine (R10404, EC 2.1.1.-). Catalysed by putative AdoMet-dependent methyltransferase: B0X71_15415.
(3) S-Adenosyl-L-homocysteine => S-Ribosyl-L-homocysteine. S-Adenosyl-L-homocysteine + H2O <=> S-Ribosyl-L-homocysteine + Adenine (R00194, EC 3.2.2.9). Catalysed by adenosylhomocysteine nucleosidase: B0X71_07450.
(4) S-Ribosyl-L-homocysteine => L-Homocysteine. S-Ribosyl-L-homocysteine <=> (S)-4,5-Dihydroxypentane-2,3-dione + L-Homocysteine (R01291, EC 4.4.1.21). Catalysed by S-ribosylhomocysteine lyase: B0X71_15410.
(5) L-Homocysteine => L-Cystathionine. O-Acetyl-L-serine + L-Homocysteine <=> L-Cystathionine + Acetate (R10305, EC 2.5.1.134). Catalysed by cystathionine beta-synthase (O-acetyl-L-serine): B0X71_15405.
(6) L-Cystathionine => L-Cysteine. L-Cystathionine + H2O <=> L-Cysteine + Ammonia + 2-Oxobutanoate (R01001, EC 4.4.1.1). Catalysed by cystathionine gamma-lyase / homocysteine desulfhydrase: B0X71_15400.

[Pentose phosphate pathway, non-oxidative phase, fructose-6P => ribose-5P (module M00007, complete in this genome)]
(1) D-Fructose 6-phosphate + D-Glyceraldehyde 3-phosphate <=> D-Erythrose 4-phosphate + D-Xylulose 5-phosphate (R01067, EC 2.2.1.1). Catalysed by transketolase: B0X71_11680.
(2) D-Erythrose 4-phosphate + D-Fructose 6-phosphate <=> Sedoheptulose 7-phosphate + D-Glyceraldehyde 3-phosphate. Sedoheptulose 7-phosphate + D-Glyceraldehyde 3-phosphate <=> D-Erythrose 4-phosphate + D-Fructose 6-phosphate (R08575, EC 2.2.1.2). Catalysed by transaldolase: B0X71_15100.
(3) Sedoheptulose 7-phosphate + D-Glyceraldehyde 3-phosphate <=> D-Ribose 5-phosphate + D-Xylulose 5-phosphate (R01641, EC 2.2.1.1). Catalysed by transketolase: B0X71_11680.
(4) D-Xylulose 5-phosphate <=> D-Ribulose 5-phosphate. D-Ribulose 5-phosphate <=> D-Xylulose 5-phosphate (R01529, EC 5.1.3.1). Catalysed by ribulose-phosphate 3-epimerase: B0X71_12160.
(5) D-Ribulose 5-phosphate <=> D-Ribose 5-phosphate. D-Ribose 5-phosphate <=> D-Ribulose 5-phosphate (R01056, EC 5.3.1.6). Catalysed by ribose 5-phosphate isomerase B: B0X71_15045.

[Formaldehyde assimilation, ribulose monophosphate pathway (module M00345, complete in this genome)]
(1) D-Ribulose 5-phosphate + Formaldehyde <=> D-arabino-Hex-3-ulose 6-phosphate (R05338, EC 4.1.2.43). Catalysed by 3-hexulose-6-phosphate synthase: B0X71_02090.
(2) D-arabino-Hex-3-ulose 6-phosphate <=> D-Fructose 6-phosphate (R05339, EC 5.3.1.27). Catalysed by 6-phospho-3-hexuloisomerase: B0X71_02095.
(3) D-Fructose 6-phosphate <=> D-Fructose 1,6-bisphosphate. ATP + D-Fructose 6-phosphate <=> ADP + D-Fructose 1,6-bisphosphate (R00756, EC 2.7.1.11). Catalysed by 6-phosphofructokinase 1: B0X71_06745.
(4) D-Fructose 1,6-bisphosphate <=> D-Glyceraldehyde 3-phosphate. D-Fructose 1,6-bisphosphate <=> Glycerone phosphate + D-Glyceraldehyde 3-phosphate (R01068, EC 4.1.2.13). Catalysed by fructose-bisphosphate aldolase, class I: B0X71_18440; fructose-bisphosphate aldolase, class II: B0X71_15105.

[Citrate cycle, first carbon oxidation, oxaloacetate => 2-oxoglutarate (module M00010, complete in this genome)]
(1) Oxaloacetate + Acetyl-CoA => Citrate. Citrate + CoA <=> Acetyl-CoA + H2O + Oxaloacetate (R00351, EC 2.3.3.1). Catalysed by citrate synthase: B0X71_00925, B0X71_06760.
(2) Citrate => Isocitrate. Citrate <=> cis-Aconitate + H2O (R01325, EC 4.2.1.3). Catalysed by aconitate hydratase: B0X71_08185. Then: Isocitrate <=> cis-Aconitate + H2O (R01900, EC 4.2.1.3). Catalysed by aconitate hydratase: B0X71_08185. Alternatively: Citrate <=> Isocitrate (R01324, EC 4.2.1.3). Catalysed by aconitate hydratase: B0X71_08185.
(3) Isocitrate => 2-Oxoglutarate. Isocitrate + NADP+ <=> Oxalosuccinate + NADPH + H+ (R01899, EC 1.1.1.42). Catalysed by isocitrate dehydrogenase: B0X71_06765. Then: Oxalosuccinate <=> 2-Oxoglutarate + CO2 (R00268, EC 1.1.1.42). Catalysed by isocitrate dehydrogenase: B0X71_06765. Alternatively: Isocitrate + NADP+ <=> 2-Oxoglutarate + CO2 + NADPH + H+ (R00267, EC 1.1.1.42). Catalysed by isocitrate dehydrogenase: B0X71_06765.

[Proline biosynthesis, glutamate => proline (module M00015, complete in this genome)]
(1) L-Glutamate => L-Glutamyl 5-phosphate. ATP + L-Glutamate <=> ADP + L-Glutamyl 5-phosphate (R00239, EC 2.7.2.11). Catalysed by glutamate 5-kinase: B0X71_18220.
(2) L-Glutamyl 5-phosphate => L-Glutamate 5-semialdehyde. L-Glutamate 5-semialdehyde + Orthophosphate + NADP+ <=> L-Glutamyl 5-phosphate + NADPH + H+ (R03313, EC 1.2.1.41). Catalysed by glutamate-5-semialdehyde dehydrogenase: B0X71_18215.
(3) L-Glutamate 5-semialdehyde => (S)-1-Pyrroline-5-carboxylate. L-Glutamate 5-semialdehyde <=> (S)-1-Pyrroline-5-carboxylate + H2O (R03314). Non-enzymatic.
(4) (S)-1-Pyrroline-5-carboxylate => L-Proline. L-Proline + NADP+ <=> (S)-1-Pyrroline-5-carboxylate + NADPH + H+ (R01251, EC 1.5.1.2). Catalysed by pyrroline-5-carboxylate reductase: B0X71_08075.

[Arginine biosynthesis, ornithine => arginine (module M00844, complete in this genome)]
(1) Carbamoyl phosphate + L-Ornithine => L-Citrulline. Carbamoyl phosphate + L-Ornithine <=> Orthophosphate + L-Citrulline (R01398, EC 2.1.3.3). Catalysed by ornithine carbamoyltransferase: B0X71_17295.
(2) L-Citrulline + L-Aspartate => N-(L-Arginino)succinate. ATP + L-Citrulline + L-Aspartate <=> AMP + Diphosphate + N-(L-Arginino)succinate (R01954, EC 6.3.4.5). Catalysed by argininosuccinate synthase: B0X71_08095.
(3) N-(L-Arginino)succinate => L-Arginine + Fumarate. N-(L-Arginino)succinate <=> Fumarate + L-Arginine (R01086, EC 4.3.2.1). Catalysed by argininosuccinate lyase: B0X71_08100.

[Cysteine biosynthesis, serine => cysteine (module M00021, complete in this genome)]
(1) L-Serine => O-Acetyl-L-serine. L-Serine + Acetyl-CoA <=> O-Acetyl-L-serine + CoA (R00586, EC 2.3.1.30). Catalysed by serine O-acetyltransferase: B0X71_00470.
(2) O-Acetyl-L-serine + Hydrogen sulfide => L-Cysteine. O-Acetyl-L-serine + Hydrogen sulfide <=> L-Cysteine + Acetate (R00897, EC 2.5.1.47). Catalysed by cysteine synthase: B0X71_00320, B0X71_17800.

[Lysine biosynthesis, acetyl-DAP pathway, aspartate => lysine (module M00525, partly present)]
(1) L-Aspartate => 4-Phospho-L-aspartate. Reaction R00480 (B0X71_08310, B0X71_16540), as in step 1 of module M00017.
(2) 4-Phospho-L-aspartate => L-Aspartate 4-semialdehyde. Reaction R02291 (B0X71_08305), as in step 2 of module M00017.
(3) L-Aspartate 4-semialdehyde => (2S,4S)-4-Hydroxy-2,3,4,5-tetrahydrodipicolinate. L-Aspartate 4-semialdehyde + Pyruvate <=> (2S,4S)-4-Hydroxy-2,3,4,5-tetrahydrodipicolinate + H2O (R10147, EC 4.3.3.7). Catalysed by 4-hydroxy-tetrahydrodipicolinate synthase: B0X71_08300.
(4) (2S,4S)-4-Hydroxy-2,3,4,5-tetrahydrodipicolinate => 2,3,4,5-Tetrahydrodipicolinate. 2,3,4,5-Tetrahydrodipicolinate + NAD+ + H2O <=> (2S,4S)-4-Hydroxy-2,3,4,5-tetrahydrodipicolinate + NADH + H+ (R04198, EC 1.17.1.8). Catalysed by 4-hydroxy-tetrahydrodipicolinate reductase: B0X71_08295. Alternatively: 2,3,4,5-Tetrahydrodipicolinate + NADP+ + H2O <=> (2S,4S)-4-Hydroxy-2,3,4,5-tetrahydrodipicolinate + NADPH + H+ (R04199, EC 1.17.1.8). Catalysed by 4-hydroxy-tetrahydrodipicolinate reductase: B0X71_08295.
(5) 2,3,4,5-Tetrahydrodipicolinate => N-Acetyl-L-2-amino-6-oxopimelate. 2,3,4,5-Tetrahydrodipicolinate + Acetyl-CoA + H2O <=> N-Acetyl-L-2-amino-6-oxopimelate + CoA (R04364, EC 2.3.1.89). Catalysed by tetrahydrodipicolinate N-acetyltransferase: B0X71_08290.
(6) N-Acetyl-L-2-amino-6-oxopimelate => N6-Acetyl-LL-2,6-diaminoheptanedioate. N6-Acetyl-LL-2,6-diaminoheptanedioate + 2-Oxoglutarate <=> N-Acetyl-L-2-amino-6-oxopimelate + L-Glutamate (R04467, EC 2.6.1.-). Catalysed by aminotransferase: B0X71_13300.
(7) N6-Acetyl-LL-2,6-diaminoheptanedioate => LL-2,6-Diaminoheptanedioate. Reaction R02733. No gene is listed for this step.
(8) LL-2,6-Diaminoheptanedioate => meso-2,6-Diaminoheptanedioate. Reaction R02735. No gene is listed for this step.
(9) meso-2,6-Diaminoheptanedioate => L-Lysine. meso-2,6-Diaminoheptanedioate <=> L-Lysine + CO2 (R00451, EC 4.1.1.20). Catalysed by diaminopimelate decarboxylase: B0X71_08275.

[Phenylalanine biosynthesis, chorismate => phenylpyruvate => phenylalanine (module M00024, partly present)]
(1) Chorismate <=> Prephenate (R01715, EC 5.4.99.5). Catalysed by chorismate mutase: B0X71_11430; 3-deoxy-7-phosphoheptulonate synthase / chorismate mutase: B0X71_06590.
(2) Prephenate => Phenylpyruvate. Prephenate <=> Phenylpyruvate + H2O + CO2 (R01373, EC 4.2.1.51). Catalysed by prephenate dehydratase: B0X71_07250.
(3) Phenylpyruvate => L-Phenylalanine. L-Phenylalanine + 2-Oxoglutarate <=> Phenylpyruvate + L-Glutamate (R00694, EC 2.6.1.1, 2.6.1.9). Catalysed by aspartate aminotransferase: B0X71_11310; histidinol-phosphate aminotransferase: B0X71_11425.

[Tyrosine biosynthesis, chorismate => HPP => tyrosine (module M00025, partly present)]
(1) Chorismate => Prephenate. Reaction R01715 (B0X71_11430, B0X71_06590), as in step 1 of module M00024.
(2) Prephenate => 3-(4-Hydroxyphenyl)pyruvate. Prephenate + NAD+ <=> 3-(4-Hydroxyphenyl)pyruvate + CO2 + NADH + H+ (R01728, EC 1.3.1.12). Catalysed by prephenate dehydrogenase: B0X71_11420.
(3) 3-(4-Hydroxyphenyl)pyruvate => L-Tyrosine. L-Tyrosine + 2-Oxoglutarate <=> 3-(4-Hydroxyphenyl)pyruvate + L-Glutamate (R00734, EC 2.6.1.1, 2.6.1.9). Catalysed by aspartate aminotransferase: B0X71_11310; histidinol-phosphate aminotransferase: B0X71_11425.

[Isoleucine biosynthesis, pyruvate => 2-oxobutanoate (module M00535, partly present)]
(1) Pyruvate => (R)-2-Methylmalate. Reaction R07399. No gene is listed for this step.
(2) (R)-2-Methylmalate => 2-Methylmaleate. (R)-2-Methylmalate <=> 2-Methylmaleate + H2O (R03896, EC 4.2.1.35). Catalysed by 3-isopropylmalate/(R)-2-methylmalate dehydratase large subunit: B0X71_00600, B0X71_17585; 3-isopropylmalate/(R)-2-methylmalate dehydratase small subunit: B0X71_00605, B0X71_17580.
(3) 2-Methylmaleate => D-erythro-3-Methylmalate. 2-Methylmaleate + H2O <=> D-erythro-3-Methylmalate (R03898, EC 4.2.1.35). Catalysed by 3-isopropylmalate/(R)-2-methylmalate dehydratase large subunit: B0X71_00600, B0X71_17585; 3-isopropylmalate/(R)-2-methylmalate dehydratase small subunit: B0X71_00605, B0X71_17580.
(4) D-erythro-3-Methylmalate => 2-Oxobutanoate. 2-Oxobutanoate + CO2 + NADH + H+ <=> D-erythro-3-Methylmalate + NAD+ (R00994, EC 1.1.1.85). Catalysed by 3-isopropylmalate dehydrogenase: B0X71_00595.

[Further reactions]
  N-Succinyl-LL-2,6-diaminoheptanedioate => LL-2,6-Diaminoheptanedioate. N-Succinyl-LL-2,6-diaminoheptanedioate + H2O <=> Succinate + LL-2,6-Diaminoheptanedioate (R02734, EC 3.5.1.18). Catalysed by succinyl-diaminopimelate desuccinylase: B0X71_04675, B0X71_06510.
  N-Acetyl-L-citrulline => L-Citrulline. N-Acetyl-L-citrulline + H2O <=> Acetate + L-Citrulline (R09107, EC 3.5.1.16). Catalysed by acetylornithine deacetylase: B0X71_04025.
  L-Threonine => 2-Oxobutanoate. L-Threonine <=> 2-Oxobutanoate + Ammonia (R00996, EC 4.3.1.19). Catalysed by threonine dehydratase: B0X71_00610, B0X71_04250, B0X71_14425, B0X71_18025.
  N-Acetylornithine => L-Ornithine. N-Acetylornithine + H2O <=> Acetate + L-Ornithine (R00669, EC 3.5.1.16). Catalysed by acetylornithine deacetylase: B0X71_04025.
  L-Arginine => L-Ornithine + Urea. L-Arginine + H2O <=> L-Ornithine + Urea (R00551, EC 3.5.3.1). Catalysed by arginase: B0X71_00940.
  O-Phospho-L-homoserine => L-Threonine. O-Phospho-L-homoserine + H2O <=> L-Threonine + Orthophosphate (R01466, EC 4.2.3.1). Catalysed by threonine synthase: B0X71_11150, B0X71_16530.
  3-Phospho-D-glycerate <=> 3-Phosphonooxypyruvate. 3-Phospho-D-glycerate + NAD+ <=> 3-Phosphonooxypyruvate + NADH + H+ (R01513, EC 1.1.1.95). Catalysed by D-3-phosphoglycerate dehydrogenase / 2-oxoglutarate reductase: B0X71_11190.
  L-Arogenate => L-Phenylalanine. L-Arogenate <=> L-Phenylalanine + H2O + CO2 (R00691, EC 4.2.1.51). Catalysed by prephenate dehydratase: B0X71_07250.
  D-Ribose 5-phosphate => 5-Phospho-alpha-D-ribose 1-diphosphate. ATP + D-Ribose 5-phosphate <=> AMP + 5-Phospho-alpha-D-ribose 1-diphosphate (R01049, EC 2.7.6.1). Catalysed by ribose-phosphate pyrophosphokinase: B0X71_00240, B0X71_17920, B0X71_17965.
  Pyruvate => Oxaloacetate. ATP + Pyruvate + HCO3- <=> ADP + Orthophosphate + Oxaloacetate (R00344, EC 6.4.1.1). Catalysed by pyruvate carboxylase: B0X71_12525.
  3-Methyl-2-oxobutanoic acid => alpha-Isopropylmalate. alpha-Isopropylmalate + CoA <=> Acetyl-CoA + 3-Methyl-2-oxobutanoic acid + H2O (R01213, EC 2.3.3.13). Catalysed by 2-isopropylmalate synthase: B0X71_00590.
  alpha-Isopropylmalate => (2R,3S)-3-Isopropylmalate. (2R,3S)-3-Isopropylmalate <=> alpha-Isopropylmalate (R10170, EC 4.2.1.33). Catalysed by 3-isopropylmalate/(R)-2-methylmalate dehydratase large subunit: B0X71_00600, B0X71_17585; 3-isopropylmalate/(R)-2-methylmalate dehydratase small subunit: B0X71_00605, B0X71_17580.
  (2R,3S)-3-Isopropylmalate => 4-Methyl-2-oxopentanoate. (2R,3S)-3-Isopropylmalate + NAD+ <=> 4-Methyl-2-oxopentanoate + CO2 + NADH + H+ (R10052, EC 1.1.1.85). Catalysed by 3-isopropylmalate dehydrogenase: B0X71_00595.
  L-Aspartate <=> Oxaloacetate. L-Aspartate + 2-Oxoglutarate <=> Oxaloacetate + L-Glutamate (R00355, EC 2.6.1.1). Catalysed by aspartate aminotransferase: B0X71_11310.
  L-Aspartate => L-Asparagine. ATP + L-Aspartate + L-Glutamine + H2O <=> AMP + Diphosphate + L-Asparagine + L-Glutamate (R00578, EC 6.3.5.4). Catalysed by asparagine synthase (glutamine-hydrolysing): B0X71_09130, B0X71_18595, B0X71_19230.
  L-Glutamate => L-Glutamine. ATP + L-Glutamate + Ammonia <=> ADP + Orthophosphate + L-Glutamine (R00253, EC 6.3.1.2). Catalysed by glutamine synthetase: B0X71_11730, B0X71_18430.
  L-Glutamine => L-Glutamate. 2 L-Glutamate + NADP+ <=> L-Glutamine + 2-Oxoglutarate + NADPH + H+ (R00114, EC 1.4.1.13). Catalysed by glutamate synthase (NADPH) large chain: B0X71_08165; glutamate synthase (NADPH) small chain: B0X71_08170.
  L-Threonine <=> Glycine. L-Threonine <=> Glycine + Acetaldehyde (R00751, EC 4.1.2.48). Catalysed by threonine aldolase: B0X71_01395.
  Glycine <=> L-Serine. 5,10-Methylenetetrahydrofolate + Glycine + H2O <=> Tetrahydrofolate + L-Serine (R00945, EC 2.1.2.1). Catalysed by glycine hydroxymethyltransferase: B0X71_15035.
  L-Serine => Pyruvate. L-Serine <=> Pyruvate + Ammonia (R00220, EC 4.3.1.17, 4.3.1.19). Catalysed by L-serine dehydratase: B0X71_12130, B0X71_12135; threonine dehydratase: B0X71_00610, B0X71_04250, B0X71_14425, B0X71_18025.
  (S)-1-Pyrroline-5-carboxylate => L-Proline. L-Proline + NAD+ <=> (S)-1-Pyrroline-5-carboxylate + NADH + H+ (R01248, EC 1.5.1.2). Catalysed by pyrroline-5-carboxylate reductase: B0X71_08075.
  O-Phospho-L-serine => L-Cysteine. O-Phospho-L-serine + Hydrogen sulfide <=> L-Cysteine + Orthophosphate (R07274, EC 2.5.1.47). Catalysed by cysteine synthase: B0X71_00320, B0X71_17800.
  L-Histidinol => L-Histidine. L-Histidinol + 2 NAD+ + H2O <=> L-Histidine + 2 NADH + 2 H+ (R01158, EC 1.1.1.23). Catalysed by histidinol dehydrogenase: B0X71_16300.
  L-Leucine <=> 4-Methyl-2-oxopentanoate. L-Leucine + 2-Oxoglutarate <=> 4-Methyl-2-oxopentanoate + L-Glutamate (R01090, EC 2.6.1.42). Catalysed by branched-chain amino acid aminotransferase: B0X71_00570, B0X71_18245, B0X71_18420.

[Modules complete in this genome]
  Valine/isoleucine biosynthesis, pyruvate => valine / 2-oxobutanoate => isoleucine (M00019)
  Cysteine biosynthesis, serine => cysteine (M00021)
  Shikimate pathway, phosphoenolpyruvate + erythrose-4P => chorismate (M00022)
  Tryptophan biosynthesis, chorismate => tryptophan (M00023)
  Histidine biosynthesis, PRPP => histidine (M00026)
  Formaldehyde assimilation, ribulose monophosphate pathway (M00345)
  Citrate cycle, first carbon oxidation, oxaloacetate => 2-oxoglutarate (M00010)
  Glycolysis, core module involving three-carbon compounds (M00002)
  PRPP biosynthesis, ribose-5P => PRPP (M00005)
  Pentose phosphate pathway, non-oxidative phase, fructose-6P => ribose-5P (M00007)
  Proline biosynthesis, glutamate => proline (M00015)
  Methionine biosynthesis, aspartate => homoserine => methionine (M00017)
  Threonine biosynthesis, aspartate => homoserine => threonine (M00018)
  Isoleucine biosynthesis, threonine => 2-oxobutanoate => isoleucine (M00570)
  Leucine biosynthesis, 2-oxoisovalerate => 2-oxoisocaproate (M00432)
  Cysteine biosynthesis, methionine => cysteine (M00609)
  Arginine biosynthesis, ornithine => arginine (M00844)
